AGORA2 Leuconostoc mesenteroides subsp mesenteroides J18: Cholesterol metabolism
Organism: Leuconostoc mesenteroides subsp mesenteroides J18
4 reactions and 3 genes.
Reactions are grouped by the subsystem they have in other AGORA2 strains.

1. Dimethylallyltranstransferase (DMATT), EC 2.5.1.1
   Dimethylallyl diphosphate + Isopentenyl diphosphate => Geranyl diphosphate + Diphosphate  (cytoplasm)
   Genes: MI1_RS07340 and MI1_RS07340 and MI1_RS07340 and MI1_RS07340
   Rhea 22411; KEGG R01658; MetaNetX MNXR97512

2. Geranyltranstransferase (GRTT), EC 2.5.1.10
   Geranyl diphosphate + Isopentenyl diphosphate => Farnesyl diphosphate + Diphosphate  (cytoplasm)
   Genes: (MI1_RS07340 and MI1_RS07340 and MI1_RS07340 and MI1_RS07340) or MI1_RS07340
   Rhea 19364; KEGG R02003; MetaNetX MNXR99634

3. Farnesyltranstransferase (FRTT), EC 2.5.1.29
   Farnesyl diphosphate + Isopentenyl diphosphate => 2-trans,6-trans,10-trans-geranylgeranyl diphosphate(3-) + Diphosphate  (cytoplasm)
   Genes: MI1_RS07340 or MI1_RS07340 or MI1_RS01045
   MetaNetX MNXR55435

4. Farnesyltranstransferase (Trans, Trans, Cis-Geranylgeranyl Diphosphate-Generating) (FT), EC 2.5.1.-
   Farnesyl diphosphate + Isopentenyl diphosphate => Diphosphate + trans,trans,cis-Geranylgeranyl diphosphate  (cytoplasm)
   Genes: MI1_RS03310
   MetaNetX MNXR99666